Cardiolipin Biosynthesis CL(18:0/20:5(5Z,8Z,11Z,14Z,17Z)/20:3(11Z,14Z,17Z)/18:4(6Z,9Z,12Z,15Z)) (SMP0251506)

Organism: Homo sapiens
Category: Metabolite Pathway / Metabolic

Description
Cardiolipin (CL) is an important component of the inner mitochondrial membrane where it constitutes about 20% of the total lipid composition. It is essential for the optimal function of numerous enzymes that are involved in mitochondrial energy metabolism (Wikipedia). Cardiolipin biosynthesis occurs mainly in the mitochondria, but there also exists an alternative synthesis route for CDP-diacylglycerol that takes place in the endoplasmic reticulum. This second route may supplement this pathway. All membrane-localized enzymes are coloured dark green in the image. First, dihydroxyacetone phosphate (or glycerone phosphate) from glycolysis is used by the cytosolic enzyme glycerol-3-phosphate dehydrogenase [NAD(+)] to synthesize sn-glycerol 3-phosphate. Second, the mitochondrial outer membrane enzyme glycerol-3-phosphate acyltransferase esterifies an acyl-group to the sn-1 position of sn-glycerol 3-phosphate to form 1-acyl-sn-glycerol 3-phosphate (lysophosphatidic acid or LPA). Third, the enzyme 1-acyl-sn-glycerol-3-phosphate acyltransferase converts LPA into phosphatidic acid (PA or 1,2-diacyl-sn-glycerol 3-phosphate) by esterifying an acyl-group to the sn-2 position of the glycerol backbone. PA is then transferred to the inner mitochondrial membrane to continue cardiolipin synthesis. Fourth, magnesium-dependent phosphatidate cytidylyltransferase catalyzes the conversion of PA into CDP-diacylglycerol. Fifth, CDP-diacylglycerol--glycerol-3-phosphate 3-phosphatidyltransferase synthesizes phosphatidylglycerophosphate (PGP). Sixth, phosphatidylglycerophosphatase and protein-tyrosine phosphatase dephosphorylates PGP to form phosphatidylglycerol (PG). Last, cardiolipin synthase catalyzes the synthesis of cardiolipin by transferring a phosphatidyl group from a second CDP-diacylglycerol to PG. It requires a divalent metal cation cofactor.

Reactions among these elements
1. Dihydroxyacetone phosphate + NADH => Glycerol 3-phosphate + NAD; enzyme: Glycerol-3-phosphate dehydrogenase [NAD(+)], cytoplasmic (GPD1)
2. CDP-DG(18:0/20:5(5Z,8Z,11Z,14Z,17Z)) + Glycerol 3-phosphate => PGP(18:0/20:5(5Z,8Z,11Z,14Z,17Z)) + Cytidine monophosphate; enzyme: CDP-diacylglycerol--glycerol-3-phosphate 3-phosphatidyltransferase, mitochondrial
3. LysoPA(18:0/0:0) + Eicosapentaenoyl-CoA => Coenzyme A + PA(18:0/20:5(5Z,8Z,11Z,14Z,17Z)); enzyme: 1-Acyl-sn-glycerol-3-phosphate acyltransferase epsilon

Proteins
Glycerol-3-phosphate dehydrogenase [NAD(+)], cytoplasmic (GPD1, P21695); 1-Acyl-sn-glycerol-3-phosphate acyltransferase epsilon (AGPAT5, Q9NUQ2); Phosphatidate cytidylyltransferase 2 (CDS2, O95674); CDP-diacylglycerol--glycerol-3-phosphate 3-phosphatidyltransferase, mitochondrial (PGS1, Q32NB8); Phosphatidylglycerophosphatase and protein-tyrosine phosphatase 1 (PTPMT1, Q8WUK0); Cardiolipin synthase (CRLS1, Q9UJA2); Glycerol-3-phosphate acyltransferase

Genes in the diagram
GPAM

Metabolites
CDP-DG(18:0/20:5(5Z,8Z,11Z,14Z,17Z)); Coenzyme A; Cytidine monophosphate; Cytidine triphosphate; Dihydroxyacetone phosphate; Eicosapentaenoyl-CoA; Glycerol 3-phosphate; Heptadecanoyl-CoA; Hydrogen Ion; LysoPA(18:0/0:0); NAD; NADH; PA(18:0/20:5(5Z,8Z,11Z,14Z,17Z)); PG(16:0/16:0); PGP(18:0/20:5(5Z,8Z,11Z,14Z,17Z)); Phosphate; Pyrophosphate; Water

References
PMID 16678169, PMID 21173190, PMID 22409430, PMID 16460752, PMID 24549054, PMID 7772607, PMID 14702039, PMID 17974005